One subsystem of Automatically generated model for Zebrafish-Skin-wt - Zebrafish-Skin-wt (SimonLammmm/ad-pd-retinoid), a genome-scale metabolic model of an organism or community that the file does not name: 3 reactions.
The model file names no subsystems; reactions are grouped by the subsystem or pathway that their identifiers have in BiGG, VMH, KEGG or MetaCyc, so a group may be only a fragment of its pathway.

1. L-Phenylalanine:oxygen oxidoreductase (deaminating) [mitochondria], EC 1.4.3.2
   H2O + O2 + L-Phenylalanine -> Ammonia + Hydrogen peroxide + Phenylpyruvate  (mitochondrial matrix)

2. L-Phenylalanine:2-oxoglutarate aminotransferase [mitochondria], EC 2.6.1.1, 2.6.1.5
   2-Oxoglutarate + L-Phenylalanine <-> L-Glutamate + Phenylpyruvate  (mitochondrial matrix)

3. Aldehyde:NADP+ oxidoreductase [cytosol], EC 1.2.1.5
   H2O + Nicotinamide adenine dinucleotide phosphate + Phenylacetaldehyde -> Nicotinamide adenine dinucleotide phosphate - reduced + proton + Phenylacetic acid  (cytoplasm)

Subsystem: Phenylalanine metabolism